AGORA2 Staphylococcus aureus M0648: Pentose phosphate pathway
Organism: Staphylococcus aureus M0648
20 reactions and 19 genes.

1. Deoxyribokinase, EC 2.7.1.15
   ATP + 2-deoxy-D-ribose -> 2-deoxy-D-ribose 5-phosphate(2-) + ADP + H+  (cytosol)
   Genes: B457_RS08585

2. 2-Deoxy-D-ribose-5-phosphate acetaldehyde-lyase, EC 4.1.2.4
   2-deoxy-D-ribose 5-phosphate(2-) <-> Acetaldehyde + Glyceraldehyde 3-phosphate  (cytosol)
   Genes: B457_RS07945 or B457_RS04495

3. Transaldolase, EC 2.2.1.2
   Glyceraldehyde 3-phosphate + Sedoheptulose 7-phosphate <-> D-Erythrose 4-phosphate + D-Fructose 6-phosphate  (cytosol)
   Genes: 1213721.3.2420_41.peg

4. Sedoheptulose 1,7-bisphosphate D-glyceraldehyde-3-phosphate-lyase, EC 4.1.2.13
   Sedoheptulose 1,7-bisphosphate <-> Dihydroxyacetone phosphate + D-Erythrose 4-phosphate  (cytosol)
   Genes: B457_RS04435 or B457_RS06775

5. Transketolase, EC 2.2.1.1
   D-Erythrose 4-phosphate + D-xylulose 5-phosphate(2-) <-> D-Fructose 6-phosphate + Glyceraldehyde 3-phosphate  (cytosol)
   Genes: 1213721.3.1944_42.peg

6. Transketolase, EC 2.2.1.1
   alpha-D-Ribose 5-phosphate + D-xylulose 5-phosphate(2-) <-> Glyceraldehyde 3-phosphate + Sedoheptulose 7-phosphate  (cytosol)
   Genes: 1213721.3.1944_42.peg

7. ATPSedoheptulose 7-phosphate 1-phosphotransferase, EC 2.7.1.11
   ATP + Sedoheptulose 7-phosphate -> ADP + H+ + Sedoheptulose 1,7-bisphosphate  (cytosol)
   Genes: B457_RS15940

8. 2-Deoxy-D-Ribose 1-Phosphate 1, 5-Phosphomutase Ec:5.4.2.7
   2-Deoxy-D-ribose 1-phosphate <-> 2-deoxy-D-ribose 5-phosphate(2-)  (cytosol)
   Genes: B457_RS07950

9. glucose 6-phosphate dehydrogenase
   D-Glucose 6-phosphate + NADP+ -> 6-phospho-D-glucono-1,5-lactone + H+ + NADPH  (cytosol)
   Genes: B457_RS15040

10. 6-Phosphogluconolactonase, EC 3.1.1.31
   6-phospho-D-glucono-1,5-lactone + H2O -> 6-Phospho-D-gluconate + H+  (cytosol)
   Genes: 1213721.3.2566_32.peg

11. Phosphogluconate Dehydrogenase, EC 1.1.1.351, 1.1.1.44
   6-Phospho-D-gluconate + NADP+ -> CO2 + NADPH + D-ribulose 5-phosphate(2-)  (cytosol)
   Genes: 1213721.3.2163_18.peg

12. Ribulose 5-Phosphate 3-Epimerase, EC 5.1.3.1
   D-ribulose 5-phosphate(2-) <-> D-xylulose 5-phosphate(2-)  (cytosol)
   Genes: B457_RS13380

13. Ribose-5-Phosphate Isomerase, EC 5.3.1.6
   alpha-D-Ribose 5-phosphate <-> D-ribulose 5-phosphate(2-)  (cytosol)
   Genes: B457_RS05455

14. gluconokinase, EC 2.7.1.12
   ATP + D-gluconate -> 6-Phospho-D-gluconate + ADP + H+  (cytosol)
   Genes: B457_RS06275

15. Phosphopentomutase, EC 5.4.2.-, 5.4.2.2, 5.4.2.7
   alpha-D-Ribose 1-phosphate <-> alpha-D-Ribose 5-phosphate  (cytosol)
   Genes: B457_RS07950

16. Phosphoribosylpyrophosphate Synthetase, EC 2.7.6.1
   ATP + alpha-D-Ribose 5-phosphate <-> AMP + H+ + 5-Phospho-alpha-D-ribose 1-diphosphate  (cytosol)
   Genes: B457_RS09815

17. Ribokinase, EC 2.7.1.15
   ATP + D-ribose -> ADP + H+ + alpha-D-Ribose 5-phosphate  (cytosol)
   Genes: B457_RS08585

18. D-Ribulokinase, EC 2.7.1.47
   ATP + D-ribulose -> ADP + H+ + D-ribulose 5-phosphate(2-)  (cytosol)
   Genes: B457_RS10155

19. L-ribulokinase (L-ribulose), EC 2.7.1.16
   ATP + L-Ribulose -> ADP + H+ + L-Ribulose 5-phosphate  (cytosol)
   Genes: B457_RS10155

20. Xylitol Dehydrogenase (D-Xyulose-Forming), EC 1.1.1.9
   NAD+ + xylitol <-> H+ + NADH + D-xylulose  (cytosol)
   Genes: B457_RS08505 or B457_RS08525